Aromatic Compound degradation in an organism or community that the file does not name
Subsystem of SRR9221937.asm1 (Gibbons-Lab/2021_microbiome_course_data), a genome-scale metabolic model of an organism or community that the file does not name. It holds 6 reactions and 2 genes.
The model file names no subsystems; reactions are grouped by the subsystem or pathway that their identifiers have in BiGG, VMH, KEGG or MetaCyc, so a group may be only a fragment of its pathway.

1. 4-hydroxybenzoate--coenzyme A ligase, EC 6.2.1.27
   4-Hydroxybenzoate + ATP + CoA -> 4 hydroxybenoyl CoA + AMP + Diphosphate  (cytosol)

2. Succinyl:4-hydroxybenzoate CoA transferase
   4-Hydroxybenzoate + Succinyl-CoA <-> 4 hydroxybenoyl CoA + Succinate  (cytosol)
   Genes: k141_202_6

3. Succinyl:benzoate CoA transferase
   Benzoate + 4 H+ + Succinyl-CoA <-> Benzoyl-CoA + Succinate  (cytosol)
   Genes: k141_202_6

4. Benzoylsuccinyl-CoA thiolase
   CoA + 4 H+ + O-Succinylbenzoyl-CoA <-> Benzoyl-CoA + Succinyl-CoA  (cytosol)

5. Benzyl alcohol dehydrogenase, EC 1.1.1.1, 1.1.1.21, 1.1.1.90
   Benzyl alcohol + NAD+ <-> Benzaldehyde + H+ + NADH  (cytosol)
   Genes: k141_101_23

6. Benzaldehyde dehydrogenase, EC 1.2.1.28, 1.2.1.29
   Benzaldehyde + H2O + NAD+ <-> Benzoate + 2 H+ + NADH  (cytosol)

Genes: k141_101_23, k141_202_6